A KEGG organism pathway
Organism: Bradyrhizobium guangdongense (Prokaryotes > Bacteria > Alphaproteobacteria > Bradyrhizobium) (part 5 of 9)
Genes are placed on KEGG's reference pathway by orthology. The organism may not use every step.

Reaction sequence 72 (genes listed for only part of it)
(8) (3S)-3-Hydroxyadipyl-CoA <=> 3-Oxoadipyl-CoA. (3S)-3-Hydroxyadipyl-CoA + NAD+ <=> 3-Oxoadipyl-CoA + NADH + H+ (R06941, EC 1.1.1.157, 1.1.1.35). Catalysed by 3-hydroxybutyryl-CoA dehydrogenase: X265_11140, X265_12345, X265_33065; 3-hydroxyacyl-CoA dehydrogenase / enoyl-CoA hydratase / 3-hydroxybutyryl-CoA epimerase: X265_28985, X265_34095.
(9) 3-Oxoadipyl-CoA <=> Succinyl-CoA. Reaction R00829. No gene is listed for this step.

Reaction sequence 73
(1) UDP <=> dUDP. Reaction R02018 (X265_17890), as in step 7 of reaction sequence 65.
(2) dUDP <=> dUTP. Reaction R02331 (X265_17145), as in step 8 of reaction sequence 65.
(3) dUTP <=> dUMP. dUTP + H2O <=> dUMP + Diphosphate (R02100, EC 3.6.1.23). Catalysed by dUTP diphosphatase: X265_00350.
(4) dUMP <=> dTMP. dUMP + 5,10-Methylenetetrahydrofolate <=> Dihydrofolate + dTMP (R02101, EC 2.1.1.45). Catalysed by thymidylate synthase: X265_10605.
(5) dTMP <=> dTDP. ATP + dTMP <=> ADP + dTDP (R02094, EC 2.7.4.9). Catalysed by dTMP kinase: X265_19325.
(6) dTDP <=> dTTP. ATP + dTDP <=> ADP + dTTP (R02093, EC 2.7.4.6). Catalysed by nucleoside-diphosphate kinase: X265_17145.

Reaction sequence 74 (genes listed for only part of it)
(1) Sulfur-carrier protein <=> Adenylyl-[sulfur-carrier protein]. Reaction R07459. No gene is listed for this step.
(2) Adenylyl-[sulfur-carrier protein] <=> Thiocarboxy-[sulfur-carrier protein]. Reaction R07461. No gene is listed for this step.
(3) New starting compound: Glycine <=> Iminoglycine. Glycine + Oxygen <=> Iminoglycine + Hydrogen peroxide (R07463, EC 1.4.3.19). Catalysed by glycine oxidase: X265_09940.
(4) 1-Deoxy-D-xylulose 5-phosphate + Iminoglycine + Thiocarboxy-[sulfur-carrier protein] <=> 2-[(2R,5Z)-2-Carboxy-4-methylthiazol-5(2H)-ylidene]ethyl phosphate. 1-Deoxy-D-xylulose 5-phosphate + Iminoglycine + Thiocarboxy-[sulfur-carrier protein] <=> 2-[(2R,5Z)-2-Carboxy-4-methylthiazol-5(2H)-ylidene]ethyl phosphate + Sulfur-carrier protein + 2 H2O (R10247, EC 2.8.1.10). Catalysed by thiazole synthase: X265_09930.
(5) 2-[(2R,5Z)-2-Carboxy-4-methylthiazol-5(2H)-ylidene]ethyl phosphate <=> 2-(2-Carboxy-4-methylthiazol-5-yl)ethyl phosphate. Reaction R09977. No gene is listed for this step.
(6) New starting compound: Aminoimidazole ribotide <=> 4-Amino-2-methyl-5-(phosphooxymethyl)pyrimidine. Aminoimidazole ribotide + S-Adenosyl-L-methionine <=> 4-Amino-2-methyl-5-(phosphooxymethyl)pyrimidine + 5'-Deoxyadenosine + L-Methionine + Formate + CO (R03472, EC 4.1.99.17). Catalysed by phosphomethylpyrimidine synthase: X265_09920.
(7) 4-Amino-2-methyl-5-(phosphooxymethyl)pyrimidine <=> 4-Amino-5-hydroxymethyl-2-methylpyrimidine diphosphate. ATP + 4-Amino-2-methyl-5-(phosphooxymethyl)pyrimidine <=> ADP + 4-Amino-5-hydroxymethyl-2-methylpyrimidine diphosphate (R04509, EC 2.7.4.7). Catalysed by hydroxymethylpyrimidine/phosphomethylpyrimidine kinase: thiD (X265_14175).
(8) 4-Amino-5-hydroxymethyl-2-methylpyrimidine diphosphate + 2-(2-Carboxy-4-methylthiazol-5-yl)ethyl phosphate <=> Thiamin monophosphate. 4-Amino-5-hydroxymethyl-2-methylpyrimidine diphosphate + 2-(2-Carboxy-4-methylthiazol-5-yl)ethyl phosphate <=> Thiamin monophosphate + Diphosphate + CO2 (R10712, EC 2.5.1.3). Catalysed by thiamine-phosphate pyrophosphorylase: X265_07030, X265_09925.
(9) Thiamin monophosphate <=> Thiamin diphosphate. ATP + Thiamin monophosphate <=> ADP + Thiamin diphosphate (R00617, EC 2.7.4.16). Catalysed by thiamine-monophosphate kinase: thiL (X265_21510).

Reaction sequence 75 (genes listed for only part of it)
(1) D-Erythrose 4-phosphate <=> 4-Phospho-D-erythronate. Reaction R01825. No gene is listed for this step.
(2) 4-Phospho-D-erythronate <=> 2-Oxo-3-hydroxy-4-phosphobutanoate. Reaction R04210. No gene is listed for this step.
(3) 2-Oxo-3-hydroxy-4-phosphobutanoate <=> O-Phospho-4-hydroxy-L-threonine. O-Phospho-4-hydroxy-L-threonine + 2-Oxoglutarate <=> 2-Oxo-3-hydroxy-4-phosphobutanoate + L-Glutamate (R05085, EC 2.6.1.52). Catalysed by phosphoserine aminotransferase: X265_31330.
(4) O-Phospho-4-hydroxy-L-threonine <=> 2-Amino-3-oxo-4-phosphonooxybutyrate. O-Phospho-4-hydroxy-L-threonine + NAD+ <=> 2-Amino-3-oxo-4-phosphonooxybutyrate + NADH + H+ (R05681, EC 1.1.1.262). Catalysed by 4-hydroxythreonine-4-phosphate dehydrogenase: X265_17090, X265_18380.
(5) 2-Amino-3-oxo-4-phosphonooxybutyrate <=> 3-Amino-2-oxopropyl phosphate. 2-Amino-3-oxo-4-phosphonooxybutyrate <=> 3-Amino-2-oxopropyl phosphate + CO2 (R07406, EC 1.1.1.262). Catalysed by 4-hydroxythreonine-4-phosphate dehydrogenase: X265_17090, X265_18380.
(6) 3-Amino-2-oxopropyl phosphate <=> Pyridoxine phosphate. 3-Amino-2-oxopropyl phosphate + 1-Deoxy-D-xylulose 5-phosphate <=> Pyridoxine phosphate + Orthophosphate + 2 H2O (R05838, EC 2.6.99.2). Catalysed by pyridoxine 5-phosphate synthase: X265_21655.
(7) Pyridoxine phosphate <=> Pyridoxal phosphate. Pyridoxine phosphate + Oxygen <=> Hydrogen peroxide + Pyridoxal phosphate (R00278, EC 1.4.3.5). Catalysed by pyridoxamine 5'-phosphate oxidase: pdxH (X265_27795).

Reaction sequence 76 (genes listed for only part of it)
(1) Nicotinate <=> 6-Hydroxynicotinate. Nicotinate + H2O + 2 Ferricytochrome <=> 6-Hydroxynicotinate + 2 Ferrocytochrome + 2 H+ (R09473, EC 1.17.2.1). Catalysed by nicotinate dehydrogenase subunit A: X265_12645, X265_24205; nicotinate dehydrogenase subunit B: X265_24210.
(2) 6-Hydroxynicotinate <=> 2,5-Dihydroxypyridine. Reaction R08764. No gene is listed for this step.
(3) 2,5-Dihydroxypyridine <=> N-Formylmaleamic acid. 2,5-Dihydroxypyridine + Oxygen <=> N-Formylmaleamic acid (R09125, EC 1.13.11.9). Catalysed by 2,5-dihydroxypyridine 5,6-dioxygenase: X265_12340, X265_13550.
(4) N-Formylmaleamic acid <=> Maleamate. N-Formylmaleamic acid + H2O <=> Maleamate + Formate (R09126, EC 3.5.1.106). Catalysed by N-formylmaleamate deformylase: X265_13545.
(5) Maleamate <=> Maleic acid. Maleic acid + Ammonia <=> Maleamate + H2O (R03540, EC 3.5.1.107). Catalysed by maleamate amidohydrolase: X265_13540.
(6) Maleic acid <=> Fumarate (R01087, EC 5.2.1.1). Catalysed by maleate isomerase: X265_39805.

Reaction sequence 77 (genes listed for only part of it)
(1) Oxaloacetate + Propanoyl-CoA <=> 2-Methylcitrate. Reaction R00931. No gene is listed for this step.
(2) 2-Methylcitrate <=> 2-Methyl-trans-aconitate. Reaction R11263. No gene is listed for this step.
(3) 2-Methyl-trans-aconitate <=> (Z)-But-2-ene-1,2,3-tricarboxylate. Reaction R11264. No gene is listed for this step.
(4) (Z)-But-2-ene-1,2,3-tricarboxylate <=> (2S,3R)-3-Hydroxybutane-1,2,3-tricarboxylate. (2S,3R)-3-Hydroxybutane-1,2,3-tricarboxylate <=> (Z)-But-2-ene-1,2,3-tricarboxylate + H2O (R04425, EC 4.2.1.99). Catalysed by aconitate hydratase A / 2-methylisocitrate dehydratase: acnA.
(5) (2S,3R)-3-Hydroxybutane-1,2,3-tricarboxylate <=> Succinate. (2S,3R)-3-Hydroxybutane-1,2,3-tricarboxylate <=> Pyruvate + Succinate (R00409, EC 4.1.3.30). Catalysed by isocitrate/methylisocitrate lyase: X265_28860.
(6) Succinate <=> Fumarate. Reaction R02164 (X265_01670, X265_16280, X265_01665, sdhC, sdhD), as in step 8 of reaction sequence 4.
(7) Fumarate <=> (S)-Malate. Reaction R01082 (X265_14665, fumC), as in step 9 of reaction sequence 4.
(8) (S)-Malate <=> Oxaloacetate. Reaction R00342 (mdh), as in step 10 of reaction sequence 4.

Reaction sequence 78 (genes listed for only part of it)
(1) Uracil <=> 5,6-Dihydrouracil. Reaction R00978 or R00977. No gene is listed for this step.
(2) 5,6-Dihydrouracil <=> 3-Ureidopropionate. 5,6-Dihydrouracil + H2O <=> 3-Ureidopropionate (R02269, EC 3.5.2.2). Catalysed by dihydropyrimidinase: hydA (X265_32295).
(3) 3-Ureidopropionate <=> beta-Alanine. 3-Ureidopropionate + H2O <=> beta-Alanine + CO2 + Ammonia (R00905, EC 3.5.1.6). Catalysed by beta-ureidopropionase / N-carbamoyl-L-amino-acid hydrolase: X265_11055, X265_26355.
(4) New starting compound: Thymine <=> (R)-5,6-Dihydrothymine. Reaction R01415 or R11026. No gene is listed for this step.
(5) (R)-5,6-Dihydrothymine <=> (R)-3-Ureidoisobutyrate. (R)-5,6-Dihydrothymine + H2O <=> (R)-3-Ureidoisobutyrate (R03055, EC 3.5.2.2). Catalysed by dihydropyrimidinase: hydA.
(6) (R)-3-Ureidoisobutyrate <=> (R)-3-Amino-2-methylpropanoate. (R)-3-Ureidoisobutyrate + H2O <=> (R)-3-Amino-2-methylpropanoate + CO2 + Ammonia (R04666, EC 3.5.1.6). Catalysed by beta-ureidopropionase / N-carbamoyl-L-amino-acid hydrolase: X265_11055, X265_26355.

Reaction sequence 79 (genes listed for only part of it)
(1) D-Glucuronate <=> D-Fructuronate. Reaction R01482. No gene is listed for this step.
(2) D-Fructuronate <=> D-Mannonate. D-Mannonate + NAD+ <=> D-Fructuronate + NADH + H+ (R02454, EC 1.1.1.57). Catalysed by fructuronate reductase: X265_09095.
(3) D-Mannonate <=> 2-Dehydro-3-deoxy-D-gluconate. D-Mannonate <=> 2-Dehydro-3-deoxy-D-gluconate + H2O (R05606, EC 4.2.1.8). Catalysed by mannonate dehydratase: uxuA (X265_09125), X265_37990.
(4) 2-Dehydro-3-deoxy-D-gluconate <=> 2-Dehydro-3-deoxy-6-phospho-D-gluconate. ATP + 2-Dehydro-3-deoxy-D-gluconate <=> ADP + 2-Dehydro-3-deoxy-6-phospho-D-gluconate (R01541, EC 2.7.1.45). Catalysed by 2-dehydro-3-deoxygluconokinase: X265_23760.
(5) 2-Dehydro-3-deoxy-6-phospho-D-gluconate <=> Pyruvate + D-Glyceraldehyde 3-phosphate. 2-Dehydro-3-deoxy-6-phospho-D-gluconate <=> D-Glyceraldehyde 3-phosphate + Pyruvate (R05605, EC 4.1.2.14). Catalysed by 2-dehydro-3-deoxyphosphogluconate aldolase / (4S)-4-hydroxy-2-oxoglutarate aldolase: X265_23755.

Reaction sequence 80 (genes listed for only part of it)
(1) L-Histidine <=> Urocanate. L-Histidine <=> Urocanate + Ammonia (R01168, EC 4.3.1.3). Catalysed by histidine ammonia-lyase: hutH (X265_11090).
(2) Urocanate <=> 4-Imidazolone-5-propanoate. 4-Imidazolone-5-propanoate <=> Urocanate + H2O (R02914, EC 4.2.1.49). Catalysed by urocanate hydratase: X265_11095.
(3) 4-Imidazolone-5-propanoate <=> N-Formimino-L-glutamate. 4-Imidazolone-5-propanoate + H2O <=> N-Formimino-L-glutamate (R02288, EC 3.5.2.7). Catalysed by imidazolonepropionase: X265_11085.
(4) N-Formimino-L-glutamate <=> N-Formyl-L-glutamate. N-Formimino-L-glutamate + H2O <=> N-Formyl-L-glutamate + Ammonia (R02286, EC 3.5.3.13). Catalysed by formimidoylglutamate deiminase: X265_11080.
(5) N-Formyl-L-glutamate <=> L-Glutamate. Reaction R00525. No gene is listed for this step.

Reaction sequence 81 (genes listed for only part of it)
(1) L-Valine <=> 3-Methyl-2-oxobutanoic acid. Reaction R01214 (X265_02815, X265_31615), as in step 5 of reaction sequence 7.
(2) 3-Methyl-2-oxobutanoic acid <=> 2-Dehydropantoate. 5,10-Methylenetetrahydrofolate + 3-Methyl-2-oxobutanoic acid + H2O <=> Tetrahydrofolate + 2-Dehydropantoate (R01226, EC 2.1.2.11). Catalysed by 3-methyl-2-oxobutanoate hydroxymethyltransferase: panB (X265_37380), X265_40310.
(3) 2-Dehydropantoate <=> (R)-Pantoate. (R)-Pantoate + NADP+ <=> 2-Dehydropantoate + NADPH + H+ (R02472, EC 1.1.1.169). Catalysed by 2-dehydropantoate 2-reductase: X265_01305, X265_03245, X265_03830, X265_05305, X265_19780, X265_25260, X265_38960.
(4) New starting compound: L-Aspartate <=> beta-Alanine. Reaction R00489. No gene is listed for this step.
(5) (R)-Pantoate + beta-Alanine <=> Pantothenate. ATP + (R)-Pantoate + beta-Alanine <=> AMP + Diphosphate + Pantothenate (R02473, EC 6.3.2.1). Catalysed by pantoate--beta-alanine ligase: X265_22085, X265_37385.

Reaction sequence 82 (genes listed for only part of it)
(1) Acetyl-CoA <=> Acetoacetyl-CoA. Reaction R00238 (X265_02830, X265_06460, X265_11495, X265_22555, X265_23670, X265_23750, X265_26270, X265_28990, X265_31320, X265_32815, X265_34100), as in step 28 of reaction sequence 2.
(2) Acetoacetyl-CoA + Acetyl-CoA <=> (S)-3-Hydroxy-3-methylglutaryl-CoA. Reaction R01978. No gene is listed for this step.
(3) (S)-3-Hydroxy-3-methylglutaryl-CoA <=> Acetoacetate + Acetyl-CoA. Reaction R01360 (X265_00730, X265_18845, X265_37555), as in step 8 of reaction sequence 71.
(4) Acetoacetate <=> (R)-3-Hydroxybutanoate. (R)-3-Hydroxybutanoate + NAD+ <=> Acetoacetate + NADH + H+ (R01361, EC 1.1.1.30). Catalysed by 3-hydroxybutyrate dehydrogenase: X265_06860, X265_23285, X265_26990.
(5) From the product of step 3: Acetoacetate <=> Acetone. Acetoacetate <=> Acetone + CO2 (R01366, EC 4.1.1.4). Catalysed by acetoacetate decarboxylase: X265_23275.

Reaction sequence 83
(1) L-Ornithine <=> L-Glutamate 5-semialdehyde. L-Ornithine + 2-Oxoglutarate <=> L-Glutamate 5-semialdehyde + L-Glutamate (R00667, EC 2.6.1.13). Catalysed by ornithine--oxo-acid transaminase: X265_25940.
(2) L-Glutamate 5-semialdehyde <=> (S)-1-Pyrroline-5-carboxylate. L-Glutamate 5-semialdehyde <=> (S)-1-Pyrroline-5-carboxylate + H2O (R03314). Non-enzymatic.
(3) (S)-1-Pyrroline-5-carboxylate <=> L-Proline. L-Proline + NAD+ <=> (S)-1-Pyrroline-5-carboxylate + NADH + H+ (R01248, EC 1.5.1.2). Catalysed by pyrroline-5-carboxylate reductase: X265_31595, X265_39435. Alternatively: Reaction R01251 (X265_31595, X265_39435), as in step 4 of reaction sequence 43.
(4) L-Proline <=> (S)-1-Pyrroline-5-carboxylate. Reaction R01253 (X265_30540), as in step 1 of reaction sequence 54.

Reaction sequence 84 (genes listed for only part of it)
(1) L-Glutamate <=> 4-Aminobutanoate. Reaction R00261. No gene is listed for this step.
(2) 4-Aminobutanoate <=> Succinate semialdehyde. 4-Aminobutanoate + Pyruvate <=> Succinate semialdehyde + L-Alanine (R10178, EC 2.6.1.96). Catalysed by 4-aminobutyrate---pyruvate transaminase: X265_17230.
(3) Succinate semialdehyde <=> Succinate. Succinate semialdehyde + NAD+ + H2O <=> Succinate + NADH + H+ (R00713, EC 1.2.1.16). Catalysed by succinate-semialdehyde dehydrogenase / glutarate-semialdehyde dehydrogenase: X265_00105, X265_06220, X265_24720, X265_38910, X265_39505. Alternatively: Succinate semialdehyde + NADP+ + H2O <=> Succinate + NADPH + H+ (R00714, EC 1.2.1.16, 1.2.1.79). Catalysed by succinate-semialdehyde dehydrogenase / glutarate-semialdehyde dehydrogenase: X265_00105, X265_06220, X265_24720, X265_38910, X265_39505.

Reaction sequence 85 (genes listed for only part of it)
(1) L-Methionine <=> S-Adenosyl-L-methionine. Orthophosphate + Diphosphate + S-Adenosyl-L-methionine <=> ATP + L-Methionine + H2O (R00177, EC 2.5.1.6). Catalysed by S-adenosylmethionine synthetase: X265_13965.
(2) S-Adenosyl-L-methionine <=> S-Adenosyl-L-homocysteine. S-Adenosyl-L-methionine + DNA cytosine <=> S-Adenosyl-L-homocysteine + 5-Methylcytosine in DNA (R04858, EC 2.1.1.37). Catalysed by DNA (cytosine-5)-methyltransferase 1: X265_02205.
(3) S-Adenosyl-L-homocysteine <=> L-Homocysteine. S-Adenosyl-L-homocysteine + H2O <=> Adenosine + L-Homocysteine (R00192, EC 3.13.2.1). Catalysed by adenosylhomocysteinase: X265_13970.
(4) L-Serine + L-Homocysteine <=> L-Cystathionine. Reaction R01290. No gene is listed for this step.

Reaction sequence 86 (genes listed for only part of it)
(1) D-Ribulose 5-phosphate <=> D-Arabinose 5-phosphate. D-Arabinose 5-phosphate <=> D-Ribulose 5-phosphate (R01530, EC 5.3.1.13). Catalysed by arabinose-5-phosphate isomerase: X265_32525.
(2) D-Arabinose 5-phosphate <=> 3-Deoxy-D-manno-octulosonate 8-phosphate. 3-Deoxy-D-manno-octulosonate 8-phosphate + Orthophosphate <=> Phosphoenolpyruvate + D-Arabinose 5-phosphate + H2O (R03254, EC 2.5.1.55). Catalysed by 2-dehydro-3-deoxyphosphooctonate aldolase (KDO 8-P synthase): X265_20565.
(3) 3-Deoxy-D-manno-octulosonate 8-phosphate <=> 3-Deoxy-D-manno-octulosonate. Reaction R03350. No gene is listed for this step.
(4) 3-Deoxy-D-manno-octulosonate <=> CMP-3-deoxy-D-manno-octulosonate. CTP + 3-Deoxy-D-manno-octulosonate <=> Diphosphate + CMP-3-deoxy-D-manno-octulosonate (R03351, EC 2.7.7.38). Catalysed by 3-deoxy-manno-octulosonate cytidylyltransferase (CMP-KDO synthetase): X265_06525, X265_10960.

Reaction sequence 87 (genes listed for only part of it)
(1) Tetrahydrofolate <=> 5,10-Methylenetetrahydrofolate. Reaction R00945 (glyA), as in step 6 of reaction sequence 60.
(2) 5,10-Methylenetetrahydrofolate <=> 5,10-Methenyltetrahydrofolate. 5,10-Methylenetetrahydrofolate + NADP+ <=> 5,10-Methenyltetrahydrofolate + NADPH (R01220, EC 1.5.1.5). Catalysed by methylenetetrahydrofolate dehydrogenase (NADP+) / methenyltetrahydrofolate cyclohydrolase: X265_01520.
(3) 5,10-Methenyltetrahydrofolate <=> 10-Formyltetrahydrofolate. 5,10-Methenyltetrahydrofolate + H2O <=> 10-Formyltetrahydrofolate + H+ (R01655, EC 3.5.4.9). Catalysed by methylenetetrahydrofolate dehydrogenase (NADP+) / methenyltetrahydrofolate cyclohydrolase: X265_01520.
(4) 10-Formyltetrahydrofolate <=> Tetrahydrofolate. Reaction R00943. No gene is listed for this step.

Reaction sequence 88
(1) Phosphoenolpyruvate <=> Oxaloacetate. Reaction R00345 (X265_26190), as in step 3 of reaction sequence 57.
(2) Oxaloacetate <=> L-Aspartate. L-Aspartate + 2-Oxoglutarate <=> Oxaloacetate + L-Glutamate (R00355, EC 2.6.1.1). Catalysed by aspartate aminotransferase: X265_31405, X265_35740, X265_38460, X265_39480, X265_39810.
(3) L-Aspartate <=> Oxaloacetate. Reaction R00355 (X265_31405, X265_35740, X265_38460, X265_39480, X265_39810), as in step 2 of reaction sequence 88.
(4) Oxaloacetate <=> Phosphoenolpyruvate. ATP + Oxaloacetate <=> ADP + Phosphoenolpyruvate + CO2 (R00341, EC 4.1.1.49). Catalysed by phosphoenolpyruvate carboxykinase (ATP): X265_04330.

Reaction sequence 89 (genes listed for only part of it)
(1) 3,4-Dihydroxyphenylacetate <=> 2-Hydroxy-5-carboxymethylmuconate semialdehyde. 3,4-Dihydroxyphenylacetate + Oxygen <=> 2-Hydroxy-5-carboxymethylmuconate semialdehyde (R03303, EC 1.13.11.15). Catalysed by 3,4-dihydroxyphenylacetate 2,3-dioxygenase: hpaD (X265_28705).
(2) 2-Hydroxy-5-carboxymethylmuconate semialdehyde <=> 5-Carboxymethyl-2-hydroxymuconate. 2-Hydroxy-5-carboxymethylmuconate semialdehyde + NAD+ + H2O <=> 5-Carboxymethyl-2-hydroxymuconate + NADH + H+ (R04418, EC 1.2.1.60). Catalysed by 5-carboxymethyl-2-hydroxymuconic-semialdehyde dehydrogenase: hpaE (X265_26125).
(3) 5-Carboxymethyl-2-hydroxymuconate <=> 5-Carboxy-2-oxohept-3-enedioate (R04379, EC 5.3.3.10). Catalysed by 5-carboxymethyl-2-hydroxymuconate isomerase: X265_26120.
(4) 5-Carboxy-2-oxohept-3-enedioate <=> 2-Hydroxyhepta-2,4-dienedioate. Reaction R04380. No gene is listed for this step.
(5) 2-Hydroxyhepta-2,4-dienedioate <=> 2-Oxohept-3-enedioate. Reaction R04134. No gene is listed for this step.

Reaction sequence 90 (genes listed for only part of it)
(1) Pyruvate <=> (R)-2-Methylmalate. Reaction R07399. No gene is listed for this step.
(2) (R)-2-Methylmalate <=> 2-Methylmaleate. (R)-2-Methylmalate <=> 2-Methylmaleate + H2O (R03896, EC 4.2.1.35). Catalysed by 3-isopropylmalate/(R)-2-methylmalate dehydratase large subunit: leuC; 3-isopropylmalate/(R)-2-methylmalate dehydratase small subunit: leuD.
(3) 2-Methylmaleate <=> D-erythro-3-Methylmalate. 2-Methylmaleate + H2O <=> D-erythro-3-Methylmalate (R03898, EC 4.2.1.35). Catalysed by 3-isopropylmalate/(R)-2-methylmalate dehydratase large subunit: leuC; 3-isopropylmalate/(R)-2-methylmalate dehydratase small subunit: leuD.
(4) D-erythro-3-Methylmalate <=> 2-Oxobutanoate. 2-Oxobutanoate + CO2 + NADH + H+ <=> D-erythro-3-Methylmalate + NAD+ (R00994, EC 1.1.1.85). Catalysed by 3-isopropylmalate dehydrogenase: leuB, X265_26935, X265_27150.

Reaction sequence 91 (genes listed for only part of it)
(1) GMP <=> Guanosine. GMP + H2O <=> Guanosine + Orthophosphate (R01227, EC 3.1.3.5). Catalysed by 5'-nucleotidase: X265_27660; 5'/3'-nucleotidase: X265_20290.
(2) Guanosine <=> Guanine. Guanosine + Orthophosphate <=> Guanine + alpha-D-Ribose 1-phosphate (R02147, EC 2.4.2.1). Catalysed by purine-nucleoside/S-methyl-5'-thioadenosine phosphorylase / adenosine deaminase: pgeF.
(3) Guanine <=> Xanthine. Reaction R01676. No gene is listed for this step.
(4) Xanthine <=> Urate. Reaction R02103 (X265_29115, X265_29980, X265_29120, X265_29985, X265_29125, X265_29990), as in step 7 of reaction sequence 24.

Reaction sequence 92 (genes listed for only part of it)
(1) 5-(2-Hydroxyethyl)-4-methylthiazole <=> 4-Methyl-5-(2-phosphooxyethyl)thiazole. Reaction R04448. No gene is listed for this step.
(2) New starting compound: 4-Amino-5-hydroxymethyl-2-methylpyrimidine <=> 4-Amino-2-methyl-5-(phosphooxymethyl)pyrimidine. ATP + 4-Amino-5-hydroxymethyl-2-methylpyrimidine <=> ADP + 4-Amino-2-methyl-5-(phosphooxymethyl)pyrimidine (R03471, EC 2.7.1.49). Catalysed by hydroxymethylpyrimidine/phosphomethylpyrimidine kinase: thiD.
(3) 4-Amino-2-methyl-5-(phosphooxymethyl)pyrimidine <=> 4-Amino-5-hydroxymethyl-2-methylpyrimidine diphosphate. Reaction R04509 (thiD), as in step 7 of reaction sequence 74.
(4) 4-Amino-5-hydroxymethyl-2-methylpyrimidine diphosphate + 4-Methyl-5-(2-phosphooxyethyl)thiazole <=> Thiamin monophosphate. 4-Amino-5-hydroxymethyl-2-methylpyrimidine diphosphate + 4-Methyl-5-(2-phosphooxyethyl)thiazole <=> Diphosphate + Thiamin monophosphate (R03223, EC 2.5.1.3). Catalysed by thiamine-phosphate pyrophosphorylase: X265_07030, X265_09925.

Reaction sequence 93 (genes listed for only part of it)
(1) S,S-Dimethyl-beta-propiothetin <=> 3-(Methylthio)propanoate. Reaction R10333. No gene is listed for this step.
(2) 3-(Methylthio)propanoate <=> 3-(Methylthio)propanoyl-CoA. ATP + 3-(Methylthio)propanoate + CoA <=> AMP + Diphosphate + 3-(Methylthio)propanoyl-CoA (R10820, EC 6.2.1.44). Catalysed by 3-(methylthio)propionyl---CoA ligase: X265_19285, X265_24020, X265_27825.
(3) 3-(Methylthio)propanoyl-CoA <=> 3-(Methylthio)acryloyl-CoA. 3-(Methylthio)propanoyl-CoA + Acceptor <=> 3-(Methylthio)acryloyl-CoA + Reduced acceptor (R11130, EC 1.3.99.41). Catalysed by 3-(methylsulfanyl)propanoyl-CoA dehydrogenase: X265_27645, X265_34105.
(4) 3-(Methylthio)acryloyl-CoA <=> Methanethiol + Acetaldehyde. 3-(Methylthio)acryloyl-CoA + 2 H2O <=> Acetaldehyde + Methanethiol + CoA + CO2 (R10936, EC 4.2.1.155). Catalysed by (methylthio)acryloyl-CoA hydratase: X265_33275.

Reaction sequence 94 (genes listed for only part of it)
(1) 1,6-Anhydro-N-acetyl-beta-muramate <=> N-Acetylmuramic acid 6-phosphate. ATP + 1,6-Anhydro-N-acetyl-beta-muramate + H2O <=> ADP + N-Acetylmuramic acid 6-phosphate (R12755, EC 2.7.1.170). Catalysed by anhydro-N-acetylmuramic acid kinase: X265_18150.
(2) N-Acetylmuramic acid 6-phosphate <=> N-Acetylmuramate. Reaction R11785. No gene is listed for this step.
(3) N-Acetylmuramate <=> N-Acetylmuramic acid alpha-1-phosphate. N-Acetylmuramate + ATP <=> N-Acetylmuramic acid alpha-1-phosphate + ADP (R11024, EC 2.7.1.221). Catalysed by N-acetylmuramate 1-kinase: X265_00360.
(4) N-Acetylmuramic acid alpha-1-phosphate <=> UDP-N-acetylmuramate. N-Acetylmuramic acid alpha-1-phosphate + UTP <=> UDP-N-acetylmuramate + Diphosphate (R11025, EC 2.7.7.99). Catalysed by N-acetyl-alpha-D-muramate 1-phosphate uridylyltransferase: X265_00370.

Reaction sequence 95 (genes listed for only part of it)
(1) Chorismate <=> Prephenate. Reaction R01715. No gene is listed for this step.
(2) Prephenate <=> Phenylpyruvate. Prephenate <=> Phenylpyruvate + H2O + CO2 (R01373, EC 4.2.1.51, 4.2.1.91). Catalysed by cyclohexadienyl dehydratase: X265_19625; prephenate dehydratase: X265_06520.
(3) Phenylpyruvate <=> L-Phenylalanine. L-Phenylalanine + 2-Oxoglutarate <=> Phenylpyruvate + L-Glutamate (R00694, EC 2.6.1.1, 2.6.1.57, 2.6.1.9). Catalysed by aspartate aminotransferase: X265_31405, X265_35740, X265_38460, X265_39480, X265_39810; histidinol-phosphate aminotransferase: X265_32960, hisC; aromatic-amino-acid transaminase: X265_37560.

Reaction sequence 96 (genes listed for only part of it)
(1) Dimethylallyl diphosphate + Isopentenyl diphosphate <=> Geranyl diphosphate. Dimethylallyl diphosphate + Isopentenyl diphosphate <=> Diphosphate + Geranyl diphosphate (R01658, EC 2.5.1.1). Catalysed by farnesyl diphosphate synthase: X265_35255.
(2) Geranyl diphosphate + Isopentenyl diphosphate <=> trans,trans-Farnesyl diphosphate. Geranyl diphosphate + Isopentenyl diphosphate <=> Diphosphate + trans,trans-Farnesyl diphosphate (R02003, EC 2.5.1.10). Catalysed by farnesyl diphosphate synthase: X265_35255.
(3) trans,trans-Farnesyl diphosphate + Isopentenyl diphosphate <=> Geranylgeranyl diphosphate. Reaction R02061. No gene is listed for this step.

Reaction sequence 97 (genes listed for only part of it)
(1) Chorismate <=> Prephenate. Reaction R01715. No gene is listed for this step.
(2) Prephenate <=> L-Arogenate. Oxaloacetate + L-Arogenate <=> L-Aspartate + Prephenate (R01731, EC 2.6.1.57). Catalysed by aromatic-amino-acid transaminase: X265_37560.
(3) L-Arogenate <=> L-Tyrosine. L-Arogenate + NAD+ <=> L-Tyrosine + CO2 + NADH + H+ (R00732, EC 1.3.1.43). Catalysed by cyclohexadieny/prephenate dehydrogenase: X265_32965.

Reaction sequence 98 (genes listed for only part of it)
(1) Putrescine <=> N-Acetylputrescine. Reaction R01156. No gene is listed for this step.
(2) N-Acetylputrescine <=> N4-Acetylaminobutanal. N-Acetylputrescine + H2O + Oxygen <=> N4-Acetylaminobutanal + Ammonia + Hydrogen peroxide (R04025, EC 1.4.3.4). Catalysed by monoamine oxidase: X265_01555.
(3) N4-Acetylaminobutanal <=> 4-Acetamidobutanoate. N4-Acetylaminobutanal + NAD+ + H2O <=> 4-Acetamidobutanoate + NADH + H+ (R05050, EC 1.2.1.3). Catalysed by aldehyde dehydrogenase (NAD+): X265_11010, X265_24445, X265_26795, X265_32265.
(4) 4-Acetamidobutanoate <=> 4-Aminobutanoate. Reaction R01987. No gene is listed for this step.

Reaction sequence 99 (genes listed for only part of it)
(1) D-Galactose <=> alpha-D-Galactose (R10619, EC 5.1.3.3). Catalysed by aldose 1-epimerase: X265_25015, X265_38010.
(2) alpha-D-Galactose <=> alpha-D-Galactose 1-phosphate. Reaction R01092. No gene is listed for this step.
(3) alpha-D-Galactose 1-phosphate + UDP-glucose <=> UDP-alpha-D-galactose + D-Glucose 1-phosphate. Reaction R00955. No gene is listed for this step.
(4) UDP-alpha-D-galactose <=> UDP-glucose. UDP-glucose <=> UDP-alpha-D-galactose (R00291, EC 5.1.3.2). Catalysed by UDP-glucose 4-epimerase: galE (X265_14025).

Reaction sequence 100 (genes listed for only part of it)
(1) Catechol <=> cis,cis-Muconate. Catechol + Oxygen <=> cis,cis-Muconate (R00817, EC 1.13.11.1). Catalysed by catechol 1,2-dioxygenase: X265_35370.
(2) cis,cis-Muconate <=> (S)-5-Oxo-2,5-dihydrofuran-2-acetate. Reaction R06989. No gene is listed for this step.
(3) (S)-5-Oxo-2,5-dihydrofuran-2-acetate <=> 2-Oxo-2,3-dihydrofuran-5-acetate. Reaction R06990. No gene is listed for this step.
(4) 2-Oxo-2,3-dihydrofuran-5-acetate <=> 3-Oxoadipate. 2-Oxo-2,3-dihydrofuran-5-acetate + H2O <=> 3-Oxoadipate (R02991, EC 3.1.1.24). Catalysed by 3-oxoadipate enol-lactonase: X265_08210, X265_12365, pcaD (X265_15295), X265_32925.

Reaction sequence 101 (genes listed for only part of it)
(1) Pectin <=> Pectate. Pectin + n H2O <=> n Methanol + Pectate (R02362, EC 3.1.1.11). Catalysed by pectinesterase: X265_37240.
(2) Pectate <=> Digalacturonate. Pectate + H2O <=> Digalacturonate + Pectate (R02360, EC 3.2.1.15). Catalysed by polygalacturonase: X265_37235.
(3) Digalacturonate <=> D-Galacturonate. Reaction R07413. No gene is listed for this step.

Reaction sequence 102
(1) Starch <=> D-Glucose 1-phosphate. Starch + Orthophosphate <=> Amylose + D-Glucose 1-phosphate (R02111, EC 2.4.1.1). Catalysed by glycogen phosphorylase: X265_04340; 4-alpha-glucanotransferase: malQ (X265_09415).
(2) D-Glucose 1-phosphate <=> D-Glucose 6-phosphate (R08639, EC 5.4.2.2). Catalysed by phosphoglucomutase: X265_29235; phosphomannomutase / phosphoglucomutase: X265_04400.

Reaction sequence 103 (genes listed for only part of it)
(1) Ectoine <=> N(alpha)-Acetyl-L-2,4-diaminobutyrate. Reaction R09800. No gene is listed for this step.
(2) N(alpha)-Acetyl-L-2,4-diaminobutyrate <=> L-2,4-Diaminobutanoate. Reaction R09801. No gene is listed for this step.
(3) L-2,4-Diaminobutanoate <=> L-Aspartate 4-semialdehyde. L-Glutamate + L-Aspartate 4-semialdehyde <=> 2-Oxoglutarate + L-2,4-Diaminobutanoate (R06977, EC 2.6.1.76). Catalysed by diaminobutyrate-2-oxoglutarate transaminase: ectB (X265_36910); L-2,4-diaminobutyrate transaminase: X265_36620.
(4) L-Aspartate 4-semialdehyde <=> L-Aspartate. L-Aspartate 4-semialdehyde + NAD+ + H2O <=> L-Aspartate + NADH + H+ (R09805, EC 1.2.1.-). Catalysed by aspartate-semialdehyde dehydrogenase: X265_36615.

Reaction sequence 104 (genes listed for only part of it)
(1) Sedoheptulose 7-phosphate <=> D-glycero-alpha-D-manno-Heptose 7-phosphate (R09769, EC 5.3.1.28). Catalysed by D-sedoheptulose 7-phosphate isomerase: X265_38405.
(2) D-glycero-alpha-D-manno-Heptose 7-phosphate <=> D-glycero-alpha-D-manno-Heptose 1,7-bisphosphate. Reaction R09770. No gene is listed for this step.
(3) D-glycero-alpha-D-manno-Heptose 1,7-bisphosphate <=> D-glycero-alpha-D-manno-Heptose 1-phosphate. D-glycero-alpha-D-manno-Heptose 1,7-bisphosphate + H2O <=> D-glycero-alpha-D-manno-Heptose 1-phosphate + Orthophosphate (R09771, EC 3.1.3.83). Catalysed by D-glycero-D-manno-heptose 1,7-bisphosphate phosphatase: X265_13835.
(4) D-glycero-alpha-D-manno-Heptose 1-phosphate <=> GDP-D-glycero-alpha-D-manno-heptose. Reaction R09772. No gene is listed for this step.

Further reactions
- Catechol <=> 2-Hydroxymuconate semialdehyde. Catechol + Oxygen <=> 2-Hydroxymuconate semialdehyde (R00816, EC 1.13.11.2). Catalysed by catechol 2,3-dioxygenase: X265_39605; catechol 2,3-dioxygenase: X265_34940.
- 2-Hydroxymuconate <=> gamma-Oxalocrotonate (R03966, EC 5.3.2.6). Catalysed by 4-oxalocrotonate tautomerase: X265_16730, X265_22195, X265_31605.
- 2-Hydroxy-2,4-pentadienoate <=> 4-Hydroxy-2-oxopentanoate. 2-Hydroxy-2,4-pentadienoate + H2O <=> 4-Hydroxy-2-oxopentanoate (R02601, EC 4.2.1.80). Catalysed by 2-keto-4-pentenoate hydratase: X265_01130, X265_14545.
- 4-Methylcatechol <=> 2-Hydroxy-5-methyl-cis,cis-muconic semialdehyde. 4-Methylcatechol + Oxygen <=> 2-Hydroxy-5-methyl-cis,cis-muconic semialdehyde (R05295, EC 1.13.11.2). Catalysed by catechol 2,3-dioxygenase: X265_39605; catechol 2,3-dioxygenase: X265_34940.
- 2-Hydroxy-5-methyl-cis,cis-muconate <=> 2-Oxo-5-methyl-cis-muconate (R05389, EC 5.3.2.6). Catalysed by 4-oxalocrotonate tautomerase: X265_16730, X265_22195, X265_31605.
- 2-Oxoglutarate <=> L-Glutamate. L-Glutamate + NADP+ + H2O <=> 2-Oxoglutarate + Ammonia + NADPH + H+ (R00248, EC 1.4.1.13, 1.4.1.3). Catalysed by glutamate dehydrogenase (NAD(P)+): X265_38920, X265_39735; glutamate synthase (NADPH) large chain: X265_32505, X265_36175; glutamate synthase (NADPH) small chain: gltD (X265_32510).
- 5'-Methylthioadenosine <=> 5-Methylthio-D-ribose. 5'-Methylthioadenosine + H2O <=> Adenine + 5-Methylthio-D-ribose (R01401, EC 3.2.2.9). Catalysed by adenosylhomocysteine nucleosidase: X265_25975.
- 5-Methylthio-D-ribose <=> S-Methyl-5-thio-D-ribose 1-phosphate. ATP + 5-Methylthio-D-ribose <=> ADP + S-Methyl-5-thio-D-ribose 1-phosphate (R04143, EC 2.7.1.100). Catalysed by 5-methylthioribose kinase: X265_21020.
- 5'-Methylthioadenosine <=> S-Methyl-5-thio-D-ribose 1-phosphate. 5'-Methylthioadenosine + Orthophosphate <=> Adenine + S-Methyl-5-thio-D-ribose 1-phosphate (R01402, EC 2.4.2.28). Catalysed by 5'-methylthioadenosine phosphorylase: X265_35200; purine-nucleoside/S-methyl-5'-thioadenosine phosphorylase / adenosine deaminase: pgeF.
- S-Methyl-5-thio-D-ribose 1-phosphate <=> S-Methyl-5-thio-D-ribulose 1-phosphate (R04420, EC 5.3.1.23). Catalysed by methylthioribose-1-phosphate isomerase: mtnA (X265_35195).
- 4-Methylthio-2-oxobutanoic acid <=> L-Methionine. 4-Methylthio-2-oxobutanoic acid + L-Glutamate <=> L-Methionine + 2-Oxoglutarate (R07396, EC 2.6.1.57). Catalysed by aromatic-amino-acid transaminase: X265_37560.
- Geranylgeranyl diphosphate <=> Prephytoene diphosphate. 2 Geranylgeranyl diphosphate <=> Diphosphate + Prephytoene diphosphate (R02065, EC 2.5.1.32). Catalysed by 15-cis-phytoene synthase: X265_20245.
- Prephytoene diphosphate <=> 15-cis-Phytoene. Prephytoene diphosphate <=> Diphosphate + 15-cis-Phytoene (R04218, EC 2.5.1.32). Catalysed by 15-cis-phytoene synthase: X265_20245.
- trans-Anhydromevalonate 5-phosphate <=> Isopentenyl phosphate. trans-Anhydromevalonate 5-phosphate <=> Isopentenyl phosphate + CO2 (R12895, EC 4.1.1.126). Catalysed by flavin prenyltransferase: X265_16150, X265_32350.
- (5S,6S)-6-Amino-5-hydroxycyclohexa-1,3-diene-1-carboxylate <=> (1R,6S)-6-Amino-5-oxocyclohex-2-ene-1-carboxylate (R09707, EC 5.3.3.17). Catalysed by trans-2,3-dihydro-3-hydroxyanthranilate isomerase: X265_15425.
- 5-Methylphenazine-1-carboxylate <=> Pyocyanine. 5-Methylphenazine-1-carboxylate + NADH + Oxygen <=> Pyocyanine + NAD+ + CO2 + H2O (R11346, EC 1.14.13.218). Catalysed by 5-methylphenazine-1-carboxylate 1-monooxygenase: X265_12385, X265_28550.
- Dolichyl phosphate D-mannose + [Protein]-L-serine <=> (Man)1 (Ser/Thr)1. Dolichyl phosphate D-mannose + [Protein]-L-serine <=> Dolichyl phosphate + G13027 (R07620, EC 2.4.1.109). Catalysed by dolichyl-phosphate-mannose-protein mannosyltransferase: X265_29075.
- 5-Oxopentanoate <=> Glutarate. 5-Oxopentanoate + NAD+ + H2O <=> Glutarate + NADH + H+ (R02401, EC 1.2.1.20). Catalysed by succinate-semialdehyde dehydrogenase / glutarate-semialdehyde dehydrogenase: X265_00105, X265_06220, X265_24720, X265_38910, X265_39505.
- Glutarate <=> Glutaryl-CoA. Glutarate + Succinyl-CoA <=> Glutaryl-CoA + Succinate (R13035, EC 2.8.3.-). Catalysed by glutaryl-CoA transferase: X265_06180.
- Glutaryl-CoA <=> Crotonoyl-CoA. Glutaryl-CoA + Electron-transferring flavoprotein <=> Crotonoyl-CoA + Reduced electron-transferring flavoprotein + CO2 (R02488, EC 1.3.8.6). Catalysed by glutaryl-CoA dehydrogenase: X265_27845.
- D-Lysine <=> 6-Amino-2-oxohexanoate (R13034). Catalysed by D-lysine oxidase: X265_18030.

This pathway is Metabolic pathways - Bradyrhizobium guangdongense.
KEGG pathway bgq01100
